Cholesterol metabolism in Escherichia coli O104 H4 str H112180282
Subsystem of AGORA2 Escherichia coli O104 H4 str H112180282, a genome-scale metabolic model of Escherichia coli O104 H4 str H112180282, version 2.01. It holds 4 reactions and 4 genes.

1. Dimethylallyltranstransferase, EC 2.5.1.1
   Dimethylallyl diphosphate + Isopentenyl diphosphate -> Geranyl diphosphate + Diphosphate  (cytosol)
   Genes: (WP_000347235.1 or I1C_RS0103755) and unknown genes and I1C_RS0120440
   Rhea 22411; KEGG R01658; MetaNetX MNXR97512

2. Geranyltranstransferase, EC 2.5.1.10
   Geranyl diphosphate + Isopentenyl diphosphate -> Farnesyl diphosphate + Diphosphate  (cytosol)
   Genes: unknown genes and I1C_RS0120440 and (I1C_RS0103755 or WP_000347235.1)) or (WP_000347235.1 or I1C_RS0103755)
   Rhea 19364; KEGG R02003; MetaNetX MNXR99634

3. Farnesyltranstransferase, EC 2.5.1.29
   Farnesyl diphosphate + Isopentenyl diphosphate -> 2-trans,6-trans,10-trans-geranylgeranyl diphosphate(3-) + Diphosphate  (cytosol)
   Genes: I1C_RS0120440
   MetaNetX MNXR55435

4. Farnesyltranstransferase (Trans, Trans, Cis-Geranylgeranyl Diphosphate-Generating), EC 2.5.1.-
   Farnesyl diphosphate + Isopentenyl diphosphate -> Diphosphate + trans,trans,cis-Geranylgeranyl diphosphate  (cytosol)
   Genes: I1C_RS0102445
   MetaNetX MNXR99666